Lysine metabolism in Ruminococcus gauvreauii DSM 19829
Subsystem of AGORA 1.03 Ruminococcus gauvreauii DSM 19829, a genome-scale metabolic model of Ruminococcus gauvreauii DSM 19829. It holds 9 reactions and 11 genes.

reaction | equation | compartment | EC | gene rule | PMID
26DAPLLAT: L,L-diaminopimelate aminotransferase | LL-2,6-Diaminoheptanedioate + 2-Oxoglutarate ⇌ L-glutamate(1-) + Water + proton + 2,3,4,5-Tetrahydrodipicolinate | cytosol | - | g.207264.CDS.527 | -
ACCOALYS2: Lysine biosynthesis AAA pathway 2/AcetylCoA to Lysine | N2-Acetyl-L-aminoadipyl-delta-phosphate + Nicotinamide adenine dinucleotide phosphate - reduced → N2-Acetyl-L-aminoadipate semialdehyde + Nicotinamide adenine dinucleotide phosphate + hydrogenphosphate | cytosol | - | g.207264.CDS.3842 | -
DAPE: diaminopimelate epimerase | LL-2,6-Diaminoheptanedioate ⇌ meso-2,6-Diaminoheptanedioate | cytosol | 5.1.1.7 | g.207264.CDS.274 | -
DAPDC: diaminopimelate decarboxylase | meso-2,6-Diaminoheptanedioate + proton → carbon dioxide + L-lysinium(1+) | cytosol | 4.1.1.20 | g.207264.CDS.1611 or g.207264.CDS.1396 | -
LYSAM: Lysine 2,3-aminomutase (EC 5.4.3.2) | L-lysinium(1+) ⇌ (3S)-3,6-Diaminohexanoate | cytosol | 5.4.3.2 | g.207264.CDS.3063 | -
LYSDC: lysine decarboxylase | proton + L-lysinium(1+) → 1,5-Diaminopentane + carbon dioxide | cytosol | 4.1.1.18 | g.207264.CDS.2649 or g.207264.CDS.3432 | -
DHDPS: dihydrodipicolinate synthase | L-Aspartate 4-semialdehyde + pyruvate → 2,3-Dihydrodipicolinate + 2 Water + proton | cytosol | - | g.207264.CDS.1519 or g.207264.CDS.535 | -
DHDPRy: dihydrodipicolinate reductase (NADPH) | 2,3-Dihydrodipicolinate + proton + Nicotinamide adenine dinucleotide phosphate - reduced → Nicotinamide adenine dinucleotide phosphate + 2,3,4,5-Tetrahydrodipicolinate | cytosol | 1.3.1.26 | g.207264.CDS.1421 | -
L2A6ODs: L-2-Amino-6-oxopimelate conversion to 2,3,4,5-Tetrahydrodipicolinate (spontaneous) | L-2-Amino-6-oxopimelate → Water + proton + 2,3,4,5-Tetrahydrodipicolinate | cytosol | - | unknown gene | -

Genes: g.207264.CDS.527, g.207264.CDS.3842, g.207264.CDS.1611, g.207264.CDS.1396, g.207264.CDS.274, g.207264.CDS.1421, g.207264.CDS.1519, g.207264.CDS.535, g.207264.CDS.3063, g.207264.CDS.2649, g.207264.CDS.3432